Riboflavin metabolism - Microbacterium sp. J1-1
KEGG pathway micj00740
Organism: Microbacterium sp. J1-1 (Prokaryotes > Bacteria > Actinomycetota > Microbacterium)
Projected from a reference pathway through KEGG orthologs, so not all of it need apply to this organism.
Only part of this genome's gene assignments is listed here.
Class: Metabolism > Metabolism of cofactors and vitamins

## Reactions
GTP => 2,5-Diamino-6-(5-phospho-D-ribosylamino)pyrimidin-4(3H)-one. GTP + 4 H2O <=> Formate + 2,5-Diamino-6-(5-phospho-D-ribosylamino)pyrimidin-4(3H)-one + 2 Orthophosphate (R00425, EC 3.5.4.25). Catalysed by GTP cyclohydrolase II: LRQ07_17215.
2,5-Diamino-6-(5-phospho-D-ribosylamino)pyrimidin-4(3H)-one => 5-Amino-6-(5'-phosphoribosylamino)uracil. 2,5-Diamino-6-(5-phospho-D-ribosylamino)pyrimidin-4(3H)-one + H2O <=> 5-Amino-6-(5'-phosphoribosylamino)uracil + Ammonia (R03459, EC 3.5.4.26). Catalysed by diaminohydroxyphosphoribosylaminopyrimidine deaminase / 5-amino-6-(5-phosphoribosylamino)uracil reductase: ribD (LRQ07_05615).
5-Amino-6-(5'-phosphoribosylamino)uracil => 5-Amino-6-(5'-phospho-D-ribitylamino)uracil. 5-Amino-6-(5'-phospho-D-ribitylamino)uracil + NADP+ <=> 5-Amino-6-(5'-phosphoribosylamino)uracil + NADPH + H+ (R03458, EC 1.1.1.193). Catalysed by diaminohydroxyphosphoribosylaminopyrimidine deaminase / 5-amino-6-(5-phosphoribosylamino)uracil reductase: ribD.
5-Amino-6-(1-D-ribitylamino)uracil + L-3,4-Dihydroxybutan-2-one 4-phosphate => 6,7-Dimethyl-8-(D-ribityl)lumazine. 5-Amino-6-(1-D-ribitylamino)uracil + L-3,4-Dihydroxybutan-2-one 4-phosphate <=> 6,7-Dimethyl-8-(D-ribityl)lumazine + 2 H2O + Orthophosphate (R04457, EC 2.5.1.78). Catalysed by 6,7-dimethyl-8-ribityllumazine synthase: ribH (LRQ07_05600).
